# Metabolic pathways - Bacillus sp. OxB-1 (part 3 of 7)
KEGG pathway baco01100
Organism: Bacillus sp. OxB-1 (Prokaryotes > Bacteria > Bacilli > Bacillus)
Derived from the reference map by orthology, which does not show that the pathway is active here.

Proline metabolism (module M00972, complete in this genome)
3. (S)-1-Pyrroline-5-carboxylate <=> L-Proline. L-Proline + NAD+ <=> (S)-1-Pyrroline-5-carboxylate + NADH + H+ (R01248, EC 1.5.1.2). Catalysed by pyrroline-5-carboxylate reductase: OXB_2717. Alternatively: L-Proline + NADP+ <=> (S)-1-Pyrroline-5-carboxylate + NADPH + H+ (R01251, EC 1.5.1.2). Catalysed by pyrroline-5-carboxylate reductase: OXB_2717.
4. L-Proline <=> (S)-1-Pyrroline-5-carboxylate. L-Proline + Quinone <=> (S)-1-Pyrroline-5-carboxylate + Hydroquinone (R01253, EC 1.5.5.2). Catalysed by proline dehydrogenase: OXB_2510.

Thiamine salvage pathway, HMP/HET => TMP (module M00899, complete in this genome)
1. 5-(2-Hydroxyethyl)-4-methylthiazole <=> 4-Methyl-5-(2-phosphooxyethyl)thiazole. ATP + 5-(2-Hydroxyethyl)-4-methylthiazole <=> ADP + 4-Methyl-5-(2-phosphooxyethyl)thiazole (R04448, EC 2.7.1.50). Catalysed by hydroxyethylthiazole kinase: OXB_0763.
2. New starting compound: 4-Amino-5-hydroxymethyl-2-methylpyrimidine <=> 4-Amino-2-methyl-5-(phosphooxymethyl)pyrimidine. ATP + 4-Amino-5-hydroxymethyl-2-methylpyrimidine <=> ADP + 4-Amino-2-methyl-5-(phosphooxymethyl)pyrimidine (R03471, EC 2.7.1.49). Catalysed by hydroxymethylpyrimidine/phosphomethylpyrimidine kinase: OXB_0764.
3. 4-Amino-2-methyl-5-(phosphooxymethyl)pyrimidine <=> 4-Amino-5-hydroxymethyl-2-methylpyrimidine diphosphate. ATP + 4-Amino-2-methyl-5-(phosphooxymethyl)pyrimidine <=> ADP + 4-Amino-5-hydroxymethyl-2-methylpyrimidine diphosphate (R04509, EC 2.7.4.7). Catalysed by hydroxymethylpyrimidine/phosphomethylpyrimidine kinase: OXB_0764.
4. 4-Amino-5-hydroxymethyl-2-methylpyrimidine diphosphate + 4-Methyl-5-(2-phosphooxyethyl)thiazole <=> Thiamin monophosphate. 4-Amino-5-hydroxymethyl-2-methylpyrimidine diphosphate + 4-Methyl-5-(2-phosphooxyethyl)thiazole <=> Diphosphate + Thiamin monophosphate (R03223, EC 2.5.1.3). Catalysed by thiamine-phosphate pyrophosphorylase: OXB_0765.

Serine biosynthesis, glycerate-3P => serine (module M00020, complete in this genome)
1. 3-Phospho-D-glycerate <=> 3-Phosphonooxypyruvate. 3-Phospho-D-glycerate + NAD+ <=> 3-Phosphonooxypyruvate + NADH + H+ (R01513, EC 1.1.1.95). Catalysed by D-3-phosphoglycerate dehydrogenase / 2-oxoglutarate reductase: OXB_3478.
2. 3-Phosphonooxypyruvate <=> O-Phospho-L-serine. O-Phospho-L-serine + 2-Oxoglutarate <=> 3-Phosphonooxypyruvate + L-Glutamate (R04173, EC 2.6.1.52). Catalysed by phosphoserine aminotransferase: OXB_0370.
3. O-Phospho-L-serine <=> L-Serine. O-Phospho-L-serine + H2O <=> L-Serine + Orthophosphate (R00582, EC 3.1.3.3). Catalysed by phosphoserine phosphatase: OXB_3479.

C10-C20 isoprenoid biosynthesis, bacteria (module M00364, complete in this genome)
1. Dimethylallyl diphosphate + Isopentenyl diphosphate <=> Geranyl diphosphate. Dimethylallyl diphosphate + Isopentenyl diphosphate <=> Diphosphate + Geranyl diphosphate (R01658, EC 2.5.1.1). Catalysed by geranylgeranyl diphosphate synthase, type II: OXB_2744.
2. Geranyl diphosphate + Isopentenyl diphosphate <=> trans,trans-Farnesyl diphosphate. Geranyl diphosphate + Isopentenyl diphosphate <=> Diphosphate + trans,trans-Farnesyl diphosphate (R02003, EC 2.5.1.10). Catalysed by geranylgeranyl diphosphate synthase, type II: OXB_2744.
3. trans,trans-Farnesyl diphosphate + Isopentenyl diphosphate <=> Geranylgeranyl diphosphate. trans,trans-Farnesyl diphosphate + Isopentenyl diphosphate <=> Diphosphate + Geranylgeranyl diphosphate (R02061, EC 2.5.1.29). Catalysed by geranylgeranyl diphosphate synthase, type II: OXB_2744.

Proline biosynthesis, glutamate => proline (module M00015, complete in this genome)
1. L-Glutamate <=> L-Glutamyl 5-phosphate. ATP + L-Glutamate <=> ADP + L-Glutamyl 5-phosphate (R00239, EC 2.7.2.11). Catalysed by glutamate 5-kinase: OXB_3068.
2. L-Glutamyl 5-phosphate <=> L-Glutamate 5-semialdehyde. L-Glutamate 5-semialdehyde + Orthophosphate + NADP+ <=> L-Glutamyl 5-phosphate + NADPH + H+ (R03313, EC 1.2.1.41). Catalysed by glutamate-5-semialdehyde dehydrogenase: OXB_3067.
3. L-Glutamate 5-semialdehyde <=> (S)-1-Pyrroline-5-carboxylate. L-Glutamate 5-semialdehyde <=> (S)-1-Pyrroline-5-carboxylate + H2O (R03314). Non-enzymatic.
4. (S)-1-Pyrroline-5-carboxylate <=> L-Proline. Reaction R01251 (OXB_2717), as in step 3 of module M00972.

Phosphatidylethanolamine (PE) biosynthesis, PA => PS => PE (module M00093, complete in this genome)
1. Phosphatidate <=> CDP-diacylglycerol. CTP + Phosphatidate <=> Diphosphate + CDP-diacylglycerol (R01799, EC 2.7.7.41). Catalysed by phosphatidate cytidylyltransferase: OXB_2079.
2. CDP-diacylglycerol <=> Phosphatidylserine. CDP-diacylglycerol + L-Serine <=> CMP + Phosphatidylserine (R01800, EC 2.7.8.8). Catalysed by CDP-diacylglycerol---serine O-phosphatidyltransferase: OXB_2243.
3. Phosphatidylserine <=> Phosphatidylethanolamine. Phosphatidylserine <=> Phosphatidylethanolamine + CO2 (R02055, EC 4.1.1.65). Catalysed by phosphatidylserine decarboxylase: OXB_2244.

Arginine biosynthesis, ornithine => arginine (module M00844, complete in this genome)
1. Carbamoyl phosphate + L-Ornithine <=> L-Citrulline. Carbamoyl phosphate + L-Ornithine <=> Orthophosphate + L-Citrulline (R01398, EC 2.1.3.3). Catalysed by ornithine carbamoyltransferase: OXB_3223.
2. L-Citrulline + L-Aspartate <=> N-(L-Arginino)succinate. ATP + L-Citrulline + L-Aspartate <=> AMP + Diphosphate + N-(L-Arginino)succinate (R01954, EC 6.3.4.5). Catalysed by argininosuccinate synthase: OXB_3456.
3. N-(L-Arginino)succinate <=> L-Arginine + Fumarate. N-(L-Arginino)succinate <=> Fumarate + L-Arginine (R01086, EC 4.3.2.1). Catalysed by argininosuccinate lyase: OXB_3561.

Lipoic acid biosynthesis, animals and bacteria, octanoyl-ACP => dihydrolipoyl-H => dihydrolipoyl-E2 (module M00883, complete in this genome)
1. Octanoyl-[acp] <=> [Glycine cleavage system H]-N6-octanoyl-L-lysine. Octanoyl-[acp] + Glycine cleavage system H <=> [Glycine cleavage system H]-N6-octanoyl-L-lysine + Acyl-carrier protein (R12428, EC 2.3.1.181). Catalysed by lipoyl(octanoyl) transferase: OXB_2764.
2. [Glycine cleavage system H]-N6-octanoyl-L-lysine <=> Dihydrolipoylprotein. [Glycine cleavage system H]-N6-octanoyl-L-lysine + [Fe-S] cluster scaffold protein carrying a [4Fe-4S]2+ cluster + 2 S-Adenosyl-L-methionine + 2 Reduced [2Fe-2S] ferredoxin + 8 H+ <=> Dihydrolipoylprotein + [Fe-S] cluster scaffold protein + 2 Hydrogen sulfide + 4 Fe2+ + 2 L-Methionine + 2 5'-Deoxyadenosine + 2 Oxidized [2Fe-2S] ferredoxin (R12424, EC 2.8.1.8). Catalysed by lipoyl synthase: OXB_0059.
3. Dihydrolipoylprotein <=> Enzyme N6-(dihydrolipoyl)lysine. Dihydrolipoylprotein + Lipoyl-carrier protein E2 <=> Glycine cleavage system H + Enzyme N6-(dihydrolipoyl)lysine (R12432, EC 2.3.1.204). Catalysed by lipoyl-[GcvH]:protein N-lipoyltransferase: OXB_1381.

Cysteine biosynthesis, serine => cysteine (module M00021, complete in this genome)
1. L-Serine <=> O-Acetyl-L-serine. L-Serine + Acetyl-CoA <=> O-Acetyl-L-serine + CoA (R00586, EC 2.3.1.30). Catalysed by serine O-acetyltransferase: OXB_0730.
2. O-Acetyl-L-serine + Hydrogen sulfide <=> L-Cysteine. O-Acetyl-L-serine + Hydrogen sulfide <=> L-Cysteine + Acetate (R00897, EC 2.5.1.47). Catalysed by cysteine synthase: OXB_0543, OXB_1046.

Phosphate acetyltransferase-acetate kinase pathway, acetyl-CoA => acetate (module M00579, complete in this genome)
1. Acetyl-CoA <=> Acetyl phosphate. Acetyl-CoA + Orthophosphate <=> CoA + Acetyl phosphate (R00230, EC 2.3.1.8). Catalysed by phosphate acetyltransferase: OXB_1379; putative phosphotransacetylase: OXB_0417, OXB_1305.
2. Acetyl phosphate <=> Acetate. ATP + Acetate <=> ADP + Acetyl phosphate (R00315, EC 2.7.2.1). Catalysed by acetate kinase: OXB_3284.

UDP-ManNAcA biosynthesis, UDP-GlcNAc => UDP-ManNAcA (module M01014, complete in this genome)
1. UDP-N-acetyl-alpha-D-glucosamine <=> UDP-N-acetyl-D-mannosamine (R00420, EC 5.1.3.14). Catalysed by UDP-N-acetylglucosamine 2-epimerase (non-hydrolysing): OXB_1435.
2. UDP-N-acetyl-D-mannosamine <=> UDP-N-acetyl-D-mannosaminouronate. UDP-N-acetyl-D-mannosamine + 2 NAD+ + H2O <=> UDP-N-acetyl-D-mannosaminouronate + 2 NADH + 2 H+ (R03317, EC 1.1.1.336). Catalysed by UDP-N-acetyl-D-mannosaminuronic acid dehydrogenase: OXB_1480.

Cobalamin biosynthesis, anaerobic, uroporphyrinogen III => sirohydrochlorin => cobyrinate a,c-diamide (module M00924, partly present)
1. Uroporphyrinogen III <=> Precorrin 2. Reaction R03194 (OXB_1223, OXB_3547), as in step 6 of module M00846.
2. Precorrin 2 <=> Sirohydrochlorin. Reaction R03947 (OXB_3545), as in step 7 of module M00846.
3. Sirohydrochlorin <=> Cobalt-sirohydrochlorin. Sirohydrochlorin + Cobalt ion <=> Cobalt-sirohydrochlorin + 2 H+ (R05807, EC 4.99.1.3). Catalysed by sirohydrochlorin cobaltochelatase: OXB_1231.
4. Cobalt-sirohydrochlorin <=> Cobalt-factor III. Cobalt-sirohydrochlorin + S-Adenosyl-L-methionine <=> Cobalt-factor III + S-Adenosyl-L-homocysteine (R05808, EC 2.1.1.151). Catalysed by precorrin-2/cobalt-factor-2 C20-methyltransferase: OXB_1226.
5. Cobalt-factor III <=> Cobalt-precorrin 4. S-Adenosyl-L-methionine + Cobalt-factor III + Reduced acceptor <=> S-Adenosyl-L-homocysteine + Cobalt-precorrin 4 + Acceptor (R11580, EC 2.1.1.272). Catalysed by cobalt-factor III methyltransferase: OXB_1232.
6. Cobalt-precorrin 4 <=> Cobalt-precorrin 5A. Cobalt-precorrin 4 + S-Adenosyl-L-methionine <=> Cobalt-precorrin 5A + S-Adenosyl-L-homocysteine (R05810, EC 2.1.1.271). Catalysed by precorrin-4/cobalt-precorrin-4 C11-methyltransferase: OXB_1225.
7. Cobalt-precorrin 5A <=> Cobalt-precorrin 5B. Cobalt-precorrin 5A + H2O <=> Cobalt-precorrin 5B + Acetaldehyde (R07772, EC 3.7.1.12). Catalysed by cobalt-precorrin 5A hydrolase: OXB_1224.
8. Cobalt-precorrin 5B <=> Cobalt-precorrin 6. Cobalt-precorrin 5B + S-Adenosyl-L-methionine <=> Cobalt-precorrin 6 + S-Adenosyl-L-homocysteine (R07773, EC 2.1.1.195). Catalysed by cobalt-precorrin-5B (C1)-methyltransferase: OXB_1228.
9. Cobalt-precorrin 6 <=> Cobalt-dihydro-precorrin 6. Cobalt-precorrin 6 + NADH + H+ <=> Cobalt-dihydro-precorrin 6 + NAD+ (R05812, EC 1.3.1.106). Catalysed by precorrin-6A/cobalt-precorrin-6A reductase: OXB_1230.
10. Cobalt-dihydro-precorrin 6 <=> Cobalt-precorrin 7. Cobalt-dihydro-precorrin 6 + S-Adenosyl-L-methionine <=> Cobalt-precorrin 7 + S-Adenosyl-L-homocysteine + CO2 (R07774, EC 2.1.1.196). Catalysed by precorrin-6B C5,15-methyltransferase / cobalt-precorrin-6B C5,C15-methyltransferase: OXB_1227.
11. Cobalt-precorrin 7 <=> Cobalt-precorrin 8. Cobalt-precorrin 7 + S-Adenosyl-L-methionine <=> Cobalt-precorrin 8 + S-Adenosyl-L-homocysteine (R07775, EC 2.1.1.289). Catalysed by precorrin-6B C5,15-methyltransferase / cobalt-precorrin-6B C5,C15-methyltransferase: OXB_1227.
12. Cobalt-precorrin 8 <=> Cobyrinate (R05814, EC 5.4.99.60). Catalysed by precorrin-8X/cobalt-precorrin-8 methylmutase: OXB_1229.
13. Cobyrinate <=> Cob(II)yrinate a,c diamide. Cobyrinate + 2 L-Glutamine + 2 ATP + 2 H2O <=> Cob(II)yrinate a,c diamide + 2 L-Glutamate + 2 ADP + 2 Orthophosphate (R05815, EC 6.3.5.11). Catalysed by cobyrinic acid a,c-diamide synthase: OXB_1578.

Catechol meta-cleavage, catechol => acetyl-CoA / 4-methylcatechol => propanoyl-CoA (module M00569, partly present)
1. Catechol <=> 2-Hydroxymuconate semialdehyde. Catechol + Oxygen <=> 2-Hydroxymuconate semialdehyde (R00816, EC 1.13.11.2). Catalysed by catechol 2,3-dioxygenase: OXB_0861.
2. 2-Hydroxymuconate semialdehyde <=> 2-Hydroxymuconate. 2-Hydroxymuconate semialdehyde + NAD+ + H2O <=> 2-Hydroxymuconate + NADH + H+ (R02762, EC 1.2.1.85). Catalysed by aminomuconate-semialdehyde/2-hydroxymuconate-6-semialdehyde dehydrogenase: OXB_2507.
3. 2-Hydroxymuconate <=> gamma-Oxalocrotonate (R03966, EC 5.3.2.6). Catalysed by 4-oxalocrotonate tautomerase: OXB_1385, OXB_2506.
4. gamma-Oxalocrotonate <=> 2-Hydroxy-2,4-pentadienoate. gamma-Oxalocrotonate <=> 2-Hydroxy-2,4-pentadienoate + CO2 (R02602, EC 4.1.1.77). Catalysed by 2-oxo-3-hexenedioate decarboxylase: OXB_2505.
5. 2-Hydroxy-2,4-pentadienoate <=> 4-Hydroxy-2-oxopentanoate. 2-Hydroxy-2,4-pentadienoate + H2O <=> 4-Hydroxy-2-oxopentanoate (R02601, EC 4.2.1.80). Catalysed by 2-keto-4-pentenoate hydratase: OXB_2504.
6. 4-Hydroxy-2-oxopentanoate <=> Pyruvate + Acetaldehyde. Acetaldehyde + Pyruvate <=> 4-Hydroxy-2-oxopentanoate (R00750, EC 4.1.3.39). Catalysed by 4-hydroxy 2-oxovalerate aldolase: OXB_2503.
7. Acetaldehyde <=> Acetyl-CoA. Acetaldehyde + CoA + NAD+ <=> Acetyl-CoA + NADH + H+ (R00228, EC 1.2.1.10). Catalysed by acetaldehyde dehydrogenase (acetylating): OXB_1303.
8. New starting compound: 4-Methylcatechol <=> 2-Hydroxy-5-methyl-cis,cis-muconic semialdehyde. 4-Methylcatechol + Oxygen <=> 2-Hydroxy-5-methyl-cis,cis-muconic semialdehyde (R05295, EC 1.13.11.2). Catalysed by catechol 2,3-dioxygenase: OXB_0861.
9. 2-Hydroxy-5-methyl-cis,cis-muconic semialdehyde <=> 2-Hydroxy-5-methyl-cis,cis-muconate. 2-Hydroxy-5-methyl-cis,cis-muconic semialdehyde + NAD+ + H2O <=> 2-Hydroxy-5-methyl-cis,cis-muconate + NADH + H+ (R05353, EC 1.2.1.85). Catalysed by aminomuconate-semialdehyde/2-hydroxymuconate-6-semialdehyde dehydrogenase: OXB_2507.
10. 2-Hydroxy-5-methyl-cis,cis-muconate <=> 2-Oxo-5-methyl-cis-muconate (R05389, EC 5.3.2.6). Catalysed by 4-oxalocrotonate tautomerase: OXB_1385, OXB_2506.
11. 2-Oxo-5-methyl-cis-muconate <=> 2-Hydroxy-cis-hex-2,4-dienoate. 2-Oxo-5-methyl-cis-muconate <=> 2-Hydroxy-cis-hex-2,4-dienoate + CO2 (R05374, EC 4.1.1.77). Catalysed by 2-oxo-3-hexenedioate decarboxylase: OXB_2505.
12. 2-Hydroxy-cis-hex-2,4-dienoate <=> 4-Hydroxy-2-oxohexanoic acid. Reaction R05864. No gene is listed for this step.
13. 4-Hydroxy-2-oxohexanoic acid <=> Pyruvate + Propanal. Reaction R05298. No gene is listed for this step.
14. Propanal <=> Propanoyl-CoA. Reaction R09097. No gene is listed for this step.

Histidine biosynthesis, PRPP => histidine (module M00026, partly present)
1. 5-Phospho-alpha-D-ribose 1-diphosphate <=> 1-(5-Phospho-D-ribosyl)-ATP. 1-(5-Phospho-D-ribosyl)-ATP + Diphosphate <=> ATP + 5-Phospho-alpha-D-ribose 1-diphosphate (R01071, EC 2.4.2.17). Catalysed by ATP phosphoribosyltransferase: OXB_3420; ATP phosphoribosyltransferase regulatory subunit: OXB_3421.
2. 1-(5-Phospho-D-ribosyl)-ATP <=> Phosphoribosyl-AMP. 1-(5-Phospho-D-ribosyl)-ATP + H2O <=> Phosphoribosyl-AMP + Diphosphate (R04035, EC 3.6.1.31). Catalysed by phosphoribosyl-AMP cyclohydrolase / phosphoribosyl-ATP pyrophosphohydrolase: OXB_3415.
3. Phosphoribosyl-AMP <=> 5-(5-Phospho-D-ribosylaminoformimino)-1-(5-phosphoribosyl)-imidazole-4-carboxamide. Phosphoribosyl-AMP + H2O <=> 5-(5-Phospho-D-ribosylaminoformimino)-1-(5-phosphoribosyl)-imidazole-4-carboxamide (R04037, EC 3.5.4.19). Catalysed by phosphoribosyl-AMP cyclohydrolase / phosphoribosyl-ATP pyrophosphohydrolase: OXB_3415.
4. 5-(5-Phospho-D-ribosylaminoformimino)-1-(5-phosphoribosyl)-imidazole-4-carboxamide <=> N-(5'-Phospho-D-1'-ribulosylformimino)-5-amino-1-(5''-phospho-D-ribosyl)-4-imidazolecarboxamide (R04640, EC 5.3.1.16). Catalysed by phosphoribosylformimino-5-aminoimidazole carboxamide ribotide isomerase: OXB_3417.
5. N-(5'-Phospho-D-1'-ribulosylformimino)-5-amino-1-(5''-phospho-D-ribosyl)-4-imidazolecarboxamide <=> D-erythro-1-(Imidazol-4-yl)glycerol 3-phosphate. N-(5'-Phospho-D-1'-ribulosylformimino)-5-amino-1-(5''-phospho-D-ribosyl)-4-imidazolecarboxamide + L-Glutamine <=> D-erythro-1-(Imidazol-4-yl)glycerol 3-phosphate + 1-(5'-Phosphoribosyl)-5-amino-4-imidazolecarboxamide + L-Glutamate (R04558, EC 4.3.2.10). Catalysed by imidazole glycerol-phosphate synthase subunit HisF: OXB_3416.
6. D-erythro-1-(Imidazol-4-yl)glycerol 3-phosphate <=> 3-(Imidazol-4-yl)-2-oxopropyl phosphate. D-erythro-1-(Imidazol-4-yl)glycerol 3-phosphate <=> 3-(Imidazol-4-yl)-2-oxopropyl phosphate + H2O (R03457, EC 4.2.1.19). Catalysed by imidazoleglycerol-phosphate dehydratase: OXB_3418.
7. 3-(Imidazol-4-yl)-2-oxopropyl phosphate <=> L-Histidinol phosphate. L-Histidinol phosphate + 2-Oxoglutarate <=> 3-(Imidazol-4-yl)-2-oxopropyl phosphate + L-Glutamate (R03243, EC 2.6.1.9). Catalysed by histidinol-phosphate aminotransferase: OXB_2347, OXB_3414.
8. L-Histidinol phosphate <=> L-Histidinol. L-Histidinol phosphate + H2O <=> L-Histidinol + Orthophosphate (R03013, EC 3.1.3.15). Catalysed by histidinol-phosphatase (PHP family): OXB_3422.
9. L-Histidinol <=> L-Histidinal. L-Histidinol + NAD+ <=> L-Histidinal + NADH + H+ (R03012, EC 1.1.1.23). Catalysed by histidinol dehydrogenase: OXB_3419.
10. L-Histidinal <=> L-Histidine. L-Histidinal + H2O + NAD+ <=> L-Histidine + NADH + H+ (R01163, EC 1.1.1.23). Catalysed by histidinol dehydrogenase: OXB_3419.

De novo purine biosynthesis, PRPP + glutamine => IMP (module M00048, partly present)
1. 5-Phospho-alpha-D-ribose 1-diphosphate + L-Glutamine <=> 5-Phosphoribosylamine. 5-Phosphoribosylamine + Diphosphate + L-Glutamate <=> L-Glutamine + 5-Phospho-alpha-D-ribose 1-diphosphate + H2O (R01072, EC 2.4.2.14). Catalysed by amidophosphoribosyltransferase: OXB_0345.
2. 5-Phosphoribosylamine <=> 5'-Phosphoribosylglycinamide. ATP + 5-Phosphoribosylamine + Glycine <=> ADP + Orthophosphate + 5'-Phosphoribosylglycinamide (R04144, EC 6.3.4.13). Catalysed by phosphoribosylamine---glycine ligase: OXB_0341.
3. 5'-Phosphoribosylglycinamide <=> 5'-Phosphoribosyl-N-formylglycinamide. 10-Formyltetrahydrofolate + 5'-Phosphoribosylglycinamide <=> Tetrahydrofolate + 5'-Phosphoribosyl-N-formylglycinamide (R04325, EC 2.1.2.2). Catalysed by phosphoribosylglycinamide formyltransferase 1: OXB_0343.
4. 5'-Phosphoribosyl-N-formylglycinamide <=> 2-(Formamido)-N1-(5'-phosphoribosyl)acetamidine. ATP + 5'-Phosphoribosyl-N-formylglycinamide + L-Glutamine + H2O <=> ADP + Orthophosphate + 2-(Formamido)-N1-(5'-phosphoribosyl)acetamidine + L-Glutamate (R04463, EC 6.3.5.3). Catalysed by phosphoribosylformylglycinamidine synthase subunit PurS: OXB_0348; phosphoribosylformylglycinamidine synthase subunit PurQ / glutaminase: OXB_0347; phosphoribosylformylglycinamidine synthase subunit PurL: OXB_0346.
5. 2-(Formamido)-N1-(5'-phosphoribosyl)acetamidine <=> Aminoimidazole ribotide. ATP + 2-(Formamido)-N1-(5'-phosphoribosyl)acetamidine <=> ADP + Orthophosphate + Aminoimidazole ribotide (R04208, EC 6.3.3.1). Catalysed by phosphoribosylformylglycinamidine cyclo-ligase: OXB_0344.
6. Aminoimidazole ribotide <=> 5-Carboxyamino-1-(5-phospho-D-ribosyl)imidazole. ATP + Aminoimidazole ribotide + HCO3- <=> ADP + Orthophosphate + 5-Carboxyamino-1-(5-phospho-D-ribosyl)imidazole (R07404, EC 6.3.4.18). Catalysed by 5-(carboxyamino)imidazole ribonucleotide synthase: OXB_0349.
7. 5-Carboxyamino-1-(5-phospho-D-ribosyl)imidazole <=> 1-(5-Phospho-D-ribosyl)-5-amino-4-imidazolecarboxylate (R07405, EC 5.4.99.18). Catalysed by 5-(carboxyamino)imidazole ribonucleotide mutase: OXB_0350.
8. 1-(5-Phospho-D-ribosyl)-5-amino-4-imidazolecarboxylate <=> 1-(5'-Phosphoribosyl)-5-amino-4-(N-succinocarboxamide)-imidazole. ATP + 1-(5-Phospho-D-ribosyl)-5-amino-4-imidazolecarboxylate + L-Aspartate <=> ADP + Orthophosphate + 1-(5'-Phosphoribosyl)-5-amino-4-(N-succinocarboxamide)-imidazole (R04591, EC 6.3.2.6). Catalysed by phosphoribosylaminoimidazole-succinocarboxamide synthase: OXB_0575.
9. 1-(5'-Phosphoribosyl)-5-amino-4-(N-succinocarboxamide)-imidazole <=> 1-(5'-Phosphoribosyl)-5-amino-4-imidazolecarboxamide. Reaction R04559. No gene is listed for this step.
10. 1-(5'-Phosphoribosyl)-5-amino-4-imidazolecarboxamide <=> 1-(5'-Phosphoribosyl)-5-formamido-4-imidazolecarboxamide. 10-Formyltetrahydrofolate + 1-(5'-Phosphoribosyl)-5-amino-4-imidazolecarboxamide <=> Tetrahydrofolate + 1-(5'-Phosphoribosyl)-5-formamido-4-imidazolecarboxamide (R04560, EC 2.1.2.3). Catalysed by phosphoribosylaminoimidazolecarboxamide formyltransferase / IMP cyclohydrolase: OXB_0342.
11. 1-(5'-Phosphoribosyl)-5-formamido-4-imidazolecarboxamide <=> IMP. IMP + H2O <=> 1-(5'-Phosphoribosyl)-5-formamido-4-imidazolecarboxamide (R01127, EC 3.5.4.10). Catalysed by phosphoribosylaminoimidazolecarboxamide formyltransferase / IMP cyclohydrolase: OXB_0342.

Heme biosynthesis, plants and bacteria, glutamate => heme (module M00121, partly present)
1. L-Glutamate <=> L-Glutamyl-tRNA(Glu). tRNA(Glu) + L-Glutamate + ATP <=> L-Glutamyl-tRNA(Glu) + Diphosphate + AMP (R05578, EC 6.1.1.24). Catalysed by nondiscriminating glutamyl-tRNA synthetase: OXB_0731.
2. L-Glutamyl-tRNA(Glu) <=> (S)-4-Amino-5-oxopentanoate. Reaction R04109 (OXB_3141), as in step 1 of module M00926.
3. (S)-4-Amino-5-oxopentanoate <=> 5-Aminolevulinate. Reaction R02272 (OXB_0235, OXB_1637, OXB_3136), as in step 2 of module M00926.
4. 5-Aminolevulinate <=> Porphobilinogen. Reaction R00036 (OXB_3137), as in step 3 of module M00926.
5. Porphobilinogen <=> Hydroxymethylbilane. Reaction R00084 (OXB_3139), as in step 4 of module M00926.
6. Hydroxymethylbilane <=> Uroporphyrinogen III. Reaction R03165 (OXB_3138), as in step 5 of module M00926.
7. Uroporphyrinogen III <=> Coproporphyrinogen III. Reaction R03197 (OXB_1661), as in step 6 of module M00926.
8. Coproporphyrinogen III <=> Protoporphyrinogen IX. Coproporphyrinogen III + 2 S-Adenosyl-L-methionine <=> Protoporphyrinogen IX + 2 CO2 + 2 L-Methionine + 2 5'-Deoxyadenosine (R06895, EC 1.3.98.3). Catalysed by oxygen-independent coproporphyrinogen III oxidase: OXB_0202, OXB_3030.
9. Protoporphyrinogen IX <=> Protoporphyrin. Protoporphyrinogen IX + 3 Oxygen <=> Protoporphyrin + 3 Hydrogen peroxide (R03222, EC 1.3.3.4). Catalysed by protoporphyrinogen/coproporphyrinogen III oxidase: OXB_1663.
10. Protoporphyrin <=> Heme. Protoporphyrin + Fe2+ <=> Heme + 2 H+ (R00310, EC 4.98.1.1). Catalysed by protoporphyrin/coproporphyrin ferrochelatase: OXB_1662.

Glycolysis (Embden-Meyerhof pathway), glucose => pyruvate (module M00001, partly present)
1. alpha-D-Glucose <=> alpha-D-Glucose 6-phosphate. Reaction R01786 or R02189 or R09085. No gene is listed for this step.
2. alpha-D-Glucose 6-phosphate <=> D-Fructose 6-phosphate. Reaction R13199. No gene is listed for this step.
3. D-Fructose 6-phosphate <=> D-Fructose 1,6-bisphosphate. ATP + D-Fructose 6-phosphate <=> ADP + D-Fructose 1,6-bisphosphate (R00756, EC 2.7.1.11). Catalysed by 6-phosphofructokinase 1: OXB_3272.
4. D-Fructose 1,6-bisphosphate <=> Glycerone phosphate + D-Glyceraldehyde 3-phosphate. Reaction R01068 (OXB_1414), as in step 7 of module M00003.
5. Glycerone phosphate <=> D-Glyceraldehyde 3-phosphate. Reaction R01015 (OXB_0151), as in step 6 of module M00003.
6. D-Glyceraldehyde 3-phosphate <=> 3-Phospho-D-glyceroyl phosphate. Reaction R01061 (OXB_0153, OXB_3257), as in step 5 of module M00003. Alternatively: Reaction R01063 (OXB_3257), as in step 5 of module M00003.
7. 3-Phospho-D-glyceroyl phosphate <=> 3-Phospho-D-glycerate. Reaction R01512 (OXB_0152), as in step 4 of module M00003.
8. 3-Phospho-D-glycerate <=> 2-Phospho-D-glycerate. Reaction R01518 (OXB_0150), as in step 3 of module M00003.
9. 2-Phospho-D-glycerate <=> Phosphoenolpyruvate. Reaction R00658 (OXB_0149), as in step 2 of module M00003.
10. Phosphoenolpyruvate <=> Pyruvate. ATP + Pyruvate <=> ADP + Phosphoenolpyruvate (R00200, EC 2.7.1.40). Catalysed by pyruvate kinase: OXB_3271.

Deoxyribonucleotide biosynthesis, ADP/GDP/CDP/UDP => dATP/dGTP/dCTP/dUTP (module M00053, partly present)
1. ADP <=> dADP. dADP + Thioredoxin disulfide + H2O <=> Thioredoxin + ADP (R02017, EC 1.17.4.1). Catalysed by ribonucleoside-diphosphate reductase alpha chain: OXB_2762, OXB_2763.
2. dADP <=> dATP. ATP + dADP <=> ADP + dATP (R01137, EC 2.7.4.6). Catalysed by nucleoside-diphosphate kinase: OXB_2342.
3. New starting compound: GDP <=> dGDP. dGDP + Thioredoxin disulfide + H2O <=> GDP + Thioredoxin (R02019, EC 1.17.4.1). Catalysed by ribonucleoside-diphosphate reductase alpha chain: OXB_2762, OXB_2763.
4. dGDP <=> dGTP. ATP + dGDP <=> ADP + dGTP (R01857, EC 2.7.4.6). Catalysed by nucleoside-diphosphate kinase: OXB_2342.
5. New starting compound: CDP <=> dCDP. dCDP + Thioredoxin disulfide + H2O <=> Thioredoxin + CDP (R02024, EC 1.17.4.1). Catalysed by ribonucleoside-diphosphate reductase alpha chain: OXB_2762, OXB_2763.
6. dCDP <=> dCTP. ATP + dCDP <=> ADP + dCTP (R02326, EC 2.7.4.6). Catalysed by nucleoside-diphosphate kinase: OXB_2342.
7. New starting compound: UDP <=> dUDP. dUDP + Thioredoxin disulfide + H2O <=> Thioredoxin + UDP (R02018, EC 1.17.4.1). Catalysed by ribonucleoside-diphosphate reductase alpha chain: OXB_2762, OXB_2763.
8. dUDP <=> dUTP. ATP + dUDP <=> ADP + dUTP (R02331, EC 2.7.4.6). Catalysed by nucleoside-diphosphate kinase: OXB_2342.

Menaquinone biosynthesis, chorismate (+ polyprenyl-PP) => menaquinol (module M00116, partly present)
1. Chorismate <=> Isochorismate (R01717, EC 5.4.4.2). Catalysed by menaquinone-specific isochorismate synthase: OXB_0013.
2. Isochorismate <=> 2-Succinyl-5-enolpyruvyl-6-hydroxy-3-cyclohexene-1-carboxylate. Isochorismate + 2-Oxoglutarate <=> 2-Succinyl-5-enolpyruvyl-6-hydroxy-3-cyclohexene-1-carboxylate + CO2 (R08165, EC 2.2.1.9). Catalysed by 2-succinyl-5-enolpyruvyl-6-hydroxy-3-cyclohexene-1-carboxylate synthase: OXB_0012.
3. 2-Succinyl-5-enolpyruvyl-6-hydroxy-3-cyclohexene-1-carboxylate <=> (1R,6R)-6-Hydroxy-2-succinylcyclohexa-2,4-diene-1-carboxylate. 2-Succinyl-5-enolpyruvyl-6-hydroxy-3-cyclohexene-1-carboxylate <=> (1R,6R)-6-Hydroxy-2-succinylcyclohexa-2,4-diene-1-carboxylate + Pyruvate (R08166, EC 4.2.99.20). Catalysed by 2-succinyl-6-hydroxy-2,4-cyclohexadiene-1-carboxylate synthase: OXB_0011.
4. (1R,6R)-6-Hydroxy-2-succinylcyclohexa-2,4-diene-1-carboxylate <=> 2-Succinylbenzoate. 2-Succinylbenzoate + H2O <=> (1R,6R)-6-Hydroxy-2-succinylcyclohexa-2,4-diene-1-carboxylate (R04031, EC 4.2.1.113). Catalysed by o-succinylbenzoate synthase: OXB_1603.
5. 2-Succinylbenzoate <=> 2-Succinylbenzoyl-CoA. ATP + 2-Succinylbenzoate + CoA <=> AMP + Diphosphate + 2-Succinylbenzoyl-CoA (R04030, EC 6.2.1.26). Catalysed by o-succinylbenzoate---CoA ligase: OXB_0009.
6. 2-Succinylbenzoyl-CoA <=> 1,4-Dihydroxy-2-naphthoyl-CoA. 2-Succinylbenzoyl-CoA <=> 1,4-Dihydroxy-2-naphthoyl-CoA + H2O (R07263, EC 4.1.3.36). Catalysed by naphthoate synthase: OXB_0010.
7. 1,4-Dihydroxy-2-naphthoyl-CoA <=> 1,4-Dihydroxy-2-naphthoate. Reaction R07262. No gene is listed for this step.
8. 1,4-Dihydroxy-2-naphthoate + all-trans-Polyprenyl diphosphate <=> Demethylmenaquinol. all-trans-Polyprenyl diphosphate + 1,4-Dihydroxy-2-naphthoate <=> Demethylmenaquinol + Diphosphate + CO2 (R10757, EC 2.5.1.74). Catalysed by 1,4-dihydroxy-2-naphthoate polyprenyltransferase: OXB_0014.
9. Demethylmenaquinol <=> Menaquinol. Demethylmenaquinol + S-Adenosyl-L-methionine <=> Menaquinol + S-Adenosyl-L-homocysteine (R09736, EC 2.1.1.163). Catalysed by demethylmenaquinone methyltransferase / 2-methoxy-6-polyprenyl-1,4-benzoquinol methylase: OXB_2340.

Pimeloyl-ACP biosynthesis, BioC-BioH pathway, malonyl-ACP => pimeloyl-ACP (module M00572, partly present)
1. Malonyl-[acyl-carrier protein] <=> Malonyl-[acp] methyl ester. Reaction R09543. No gene is listed for this step.
2. Malonyl-[acp] methyl ester <=> 3-Ketoglutaryl-[acp] methyl ester. Malonyl-[acp] methyl ester + Malonyl-[acyl-carrier protein] <=> 3-Ketoglutaryl-[acp] methyl ester + CO2 + Acyl-carrier protein (R10115, EC 2.3.1.179). Catalysed by 3-oxoacyl-[acyl-carrier-protein] synthase II: OXB_1799.
3. 3-Ketoglutaryl-[acp] methyl ester <=> 3-Hydroxyglutaryl-[acp] methyl ester. 3-Ketoglutaryl-[acp] methyl ester + NADPH + H+ <=> 3-Hydroxyglutaryl-[acp] methyl ester + NADP+ (R10116, EC 1.1.1.100). Catalysed by 3-oxoacyl-[acyl-carrier protein] reductase: OXB_0592, OXB_0781, OXB_1758, OXB_2012, OXB_2112, OXB_2602, OXB_3558.
4. 3-Hydroxyglutaryl-[acp] methyl ester <=> Enoylglutaryl-[acp] methyl ester. 3-Hydroxyglutaryl-[acp] methyl ester <=> Enoylglutaryl-[acp] methyl ester + H2O (R10117, EC 4.2.1.59). Catalysed by 3-hydroxyacyl-[acyl-carrier-protein] dehydratase: OXB_1455.
5. Enoylglutaryl-[acp] methyl ester <=> Glutaryl-[acp] methyl ester. Enoylglutaryl-[acp] methyl ester + NADPH + H+ <=> Glutaryl-[acp] methyl ester + NADP+ (R10118, EC 1.3.1.10). Catalysed by enoyl-[acyl-carrier protein] reductase I: OXB_3559.
6. Glutaryl-[acp] methyl ester <=> 3-Ketopimeloyl-[acp] methyl ester. Glutaryl-[acp] methyl ester + Malonyl-[acyl-carrier protein] <=> 3-Ketopimeloyl-[acp] methyl ester + CO2 + Acyl-carrier protein (R10119, EC 2.3.1.179). Catalysed by 3-oxoacyl-[acyl-carrier-protein] synthase II: OXB_1799.
7. 3-Ketopimeloyl-[acp] methyl ester <=> 3-Hydroxypimeloyl-[acp] methyl ester. 3-Ketopimeloyl-[acp] methyl ester + NADPH + H+ <=> 3-Hydroxypimeloyl-[acp] methyl ester + NADP+ (R10120, EC 1.1.1.100). Catalysed by 3-oxoacyl-[acyl-carrier protein] reductase: OXB_0592, OXB_0781, OXB_1758, OXB_2012, OXB_2112, OXB_2602, OXB_3558.
8. 3-Hydroxypimeloyl-[acp] methyl ester <=> Enoylpimeloyl-[acp] methyl ester. 3-Hydroxypimeloyl-[acp] methyl ester <=> Enoylpimeloyl-[acp] methyl ester + H2O (R10121, EC 4.2.1.59). Catalysed by 3-hydroxyacyl-[acyl-carrier-protein] dehydratase: OXB_1455.
9. Enoylpimeloyl-[acp] methyl ester <=> Pimeloyl-[acyl-carrier protein] methyl ester. Enoylpimeloyl-[acp] methyl ester + NADPH + H+ <=> Pimeloyl-[acyl-carrier protein] methyl ester + NADP+ (R10122, EC 1.3.1.10). Catalysed by enoyl-[acyl-carrier protein] reductase I: OXB_3559.
10. Pimeloyl-[acyl-carrier protein] methyl ester <=> Pimeloyl-[acyl-carrier protein]. Reaction R09725. No gene is listed for this step.

Leucine degradation, leucine => acetoacetate + acetyl-CoA (module M00036, partly present)
1. L-Leucine <=> 4-Methyl-2-oxopentanoate. L-Leucine + 2-Oxoglutarate <=> 4-Methyl-2-oxopentanoate + L-Glutamate (R01090, EC 2.6.1.42). Catalysed by branched-chain amino acid aminotransferase: OXB_2266.
2. 4-Methyl-2-oxopentanoate + Enzyme N6-(lipoyl)lysine => [Dihydrolipoyllysine-residue (2-methylpropanoyl)transferase] S-(3-methylbutanoyl)dihydrolipoyllysine. 4-Methyl-2-oxopentanoate + Thiamin diphosphate <=> 3-Methyl-1-hydroxybutyl-ThPP + CO2 (R07601, EC 1.2.4.4). Catalysed by 2-oxoisovalerate dehydrogenase E1 component subunit alpha: OXB_2731, OXB_2921; 2-oxoisovalerate dehydrogenase E1 component subunit beta: OXB_2730, OXB_2920. Then: 3-Methyl-1-hydroxybutyl-ThPP + Enzyme N6-(lipoyl)lysine <=> [Dihydrolipoyllysine-residue (2-methylpropanoyl)transferase] S-(3-methylbutanoyl)dihydrolipoyllysine + Thiamin diphosphate (R07602, EC 1.2.4.4). Catalysed by 2-oxoisovalerate dehydrogenase E1 component subunit alpha: OXB_2731, OXB_2921; 2-oxoisovalerate dehydrogenase E1 component subunit beta: OXB_2730, OXB_2920.
3. [Dihydrolipoyllysine-residue (2-methylpropanoyl)transferase] S-(3-methylbutanoyl)dihydrolipoyllysine <=> 3-Methylbutanoyl-CoA + Enzyme N6-(dihydrolipoyl)lysine. 3-Methylbutanoyl-CoA + Enzyme N6-(dihydrolipoyl)lysine <=> CoA + [Dihydrolipoyllysine-residue (2-methylpropanoyl)transferase] S-(3-methylbutanoyl)dihydrolipoyllysine (R04097, EC 2.3.1.168). Catalysed by 2-oxoisovalerate dehydrogenase E2 component (dihydrolipoyl transacylase): OXB_2729, OXB_2919.
